Ascorbate and aldarate metabolism in Staphylococcus aureus LAC
Subsystem of 867914.5 (emmamglass/PATHGENN), a genome-scale metabolic model of Staphylococcus aureus LAC. It holds 3 reactions and 11 genes.
The model file names no subsystems; reactions are grouped by the subsystem or pathway that their identifiers have in BiGG, VMH, KEGG or MetaCyc, so a group may be only a fragment of its pathway.
Gene identifiers with a prefix, such as bcir:C2I06_15950, appear to be sequence matches in KEGG and can belong to other species.

reaction | equation | compartment | EC | gene rule | PMID
rxn07486_c: rxn07486 | L-Ascorbate + Protein N-pros-phosphohistidine <-> L-Ascorbate 6-phosphate + Protein histidine | cytosol | 2.7.1.69 | bcir:C2I06_15950 or sax:USA300HOU_0350 or sam:MW0308 or vpn:A21D_03954 or pih:UB51_09680 or crn:CAR_c15250 or sau:SA0319 | -
rxn02122_c: D-Glucuronolactone:NAD+ oxidoreductase | Glucurone + 2 H2O + NAD <-> D-Glucarate + NADH + 3 H+ | cytosol | 1.2.1.3 | sac:SACOL0154 or sam:MW1861 or sau:SA1924 | -
rxn32924_c: L-Gulono-1,4-lactone lactonohydrolase | L-Gulonolactone + H2O <-> Gulonate + H+ | cytosol | 3.1.1.17, 3.1.1.25 | lyg:C1N55_02070 | -

Genes: bcir:C2I06_15950, sax:USA300HOU_0350, sam:MW0308, vpn:A21D_03954, pih:UB51_09680, crn:CAR_c15250, sau:SA0319, sac:SACOL0154, sam:MW1861, sau:SA1924, lyg:C1N55_02070